Cardiolipin Biosynthesis CL(18:1(9Z)/20:4(5Z,8Z,11Z,14Z)/20:4(5Z,8Z,11Z,14Z)/22:6(4Z,7Z,10Z,13Z,16Z,19Z)) (SMP0071043, PW072059)

Organism: Mus musculus
Category: Metabolic

Reactions
1. NADH + Dihydroxyacetone phosphate + Hydrogen Ion => NAD + Glycerol 3-phosphate; catalyst: Glycerol-3-phosphate dehydrogenase [NAD(+)], cytoplasmic (Gpd1)
2. Oleoyl-CoA + Glycerol 3-phosphate => Coenzyme A + LPA(18:1(9Z)/0:0); catalyst: Glycerol-3-phosphate acyltransferase 1, mitochondrial (Gpam)
3. LPA(18:1(9Z)/0:0) + Arachidonyl-CoA => PA(18:1(9Z)/20:4(5Z,8Z,11Z,14Z)) + Coenzyme A; catalyst: 1-acyl-sn-glycerol-3-phosphate acyltransferase epsilon (Agpat5)
4. Transport: PA(18:1(9Z)/20:4(5Z,8Z,11Z,14Z)) [Mitochondrial Outer Membrane] => PA(18:1(9Z)/20:4(5Z,8Z,11Z,14Z)) [Mitochondrial Inner Membrane]
5. PA(18:1(9Z)/20:4(5Z,8Z,11Z,14Z)) + Cytidine triphosphate => CDP-DG(18:1(9Z)/20:4(5Z,8Z,11Z,14Z)) + Pyrophosphate; catalyst: Phosphatidate cytidylyltransferase 2 (Cds2); EC 2.7.7.41
6. CDP-DG(18:1(9Z)/20:4(5Z,8Z,11Z,14Z)) + Glycerol 3-phosphate => Cytidine monophosphate + PGP(18:1(9Z)/20:4(5Z,8Z,11Z,14Z)); catalyst: CDP-diacylglycerol--glycerol-3-phosphate 3-phosphatidyltransferase, mitochondrial (Pgs1); EC 2.7.8.5
7. Water + PGP(18:1(9Z)/20:4(5Z,8Z,11Z,14Z)) => Phosphate + PG(18:1(9Z)/20:4(5Z,8Z,11Z,14Z)); catalyst: Phosphatidylglycerophosphatase and protein-tyrosine phosphatase 1 (Ptpmt1)
8. CDP-DG(20:4(5Z,8Z,11Z,14Z)/22:6(4Z,7Z,10Z,13Z,16Z,19Z)) + PG(18:1(9Z)/20:4(5Z,8Z,11Z,14Z)) => Cytidine monophosphate + CL(18:1(9Z)/20:4(5Z,8Z,11Z,14Z)/20:4(5Z,8Z,11Z,14Z)/22:6(4Z,7Z,10Z,13Z,16Z,19Z)); catalyst: Cardiolipin synthase (CMP-forming) (Crls1)

Linked pathways
Glycolysis via Dihydroxyacetone phosphate

Proteins
Glycerol-3-phosphate acyltransferase 1, mitochondrial (Gpam, Q61586); Phosphatidylglycerophosphatase and protein-tyrosine phosphatase 1 (Ptpmt1, Q66GT5); CDP-diacylglycerol--glycerol-3-phosphate 3-phosphatidyltransferase, mitochondrial (Pgs1, Q8BHF7); Phosphatidate cytidylyltransferase 2 (Cds2, Q99L43); 1-acyl-sn-glycerol-3-phosphate acyltransferase epsilon (Agpat5, Q9D1E8); Cardiolipin synthase (CMP-forming) (Crls1, Q80ZM8); Glycerol-3-phosphate dehydrogenase [NAD(+)], cytoplasmic (Gpd1, P13707)

Metabolites
Arachidonyl-CoA; CDP-DG(18:1(9Z)/20:4(5Z,8Z,11Z,14Z)); CDP-DG(20:4(5Z,8Z,11Z,14Z)/22:6(4Z,7Z,10Z,13Z,16Z,19Z)); CL(18:1(9Z)/20:4(5Z,8Z,11Z,14Z)/20:4(5Z,8Z,11Z,14Z)/22:6(4Z,7Z,10Z,13Z,16Z,19Z)); Coenzyme A; Cytidine monophosphate; Cytidine triphosphate; Dihydroxyacetone phosphate; Glycerol 3-phosphate; Hydrogen Ion; LPA(18:1(9Z)/0:0); NAD; NADH; Oleoyl-CoA; PA(18:1(9Z)/20:4(5Z,8Z,11Z,14Z)); PG(18:1(9Z)/20:4(5Z,8Z,11Z,14Z)); PGP(18:1(9Z)/20:4(5Z,8Z,11Z,14Z)); Phosphate; Pyrophosphate; Water

Description
Cardiolipin (CL) is an important component of the inner mitochondrial membrane where it constitutes about 20% of the total lipid composition. It is essential for the optimal function of numerous enzymes that are involved in mitochondrial energy metabolism (Wikipedia). Cardiolipin biosynthesis occurs mainly in the mitochondria, but there also exists an alternative synthesis route for CDP-diacylglycerol that takes place in the endoplasmic reticulum. This second route may supplement this pathway. All membrane-localized enzymes are coloured dark green in the image. First, dihydroxyacetone phosphate (or glycerone phosphate) from glycolysis is used by the cytosolic enzyme glycerol-3-phosphate dehydrogenase [NAD(+)] to synthesize sn-glycerol 3-phosphate. Second, the mitochondrial outer membrane enzyme glycerol-3-phosphate acyltransferase esterifies an acyl-group to the sn-1 position of sn-glycerol 3-phosphate to form 1-acyl-sn-glycerol 3-phosphate (lysophosphatidic acid or LPA). Third, the enzyme 1-acyl-sn-glycerol-3-phosphate acyltransferase converts LPA into phosphatidic acid (PA or 1,2-diacyl-sn-glycerol 3-phosphate) by esterifying an acyl-group to the sn-2 position of the glycerol backbone. PA is then transferred to the inner mitochondrial membrane to continue cardiolipin synthesis. Fourth, magnesium-dependent phosphatidate cytidylyltransferase catalyzes the conversion of PA into CDP-diacylglycerol. Fifth, CDP-diacylglycerol--glycerol-3-phosphate 3-phosphatidyltransferase synthesizes phosphatidylglycerophosphate (PGP). Sixth, phosphatidylglycerophosphatase and protein-tyrosine phosphatase dephosphorylates PGP to form phosphatidylglycerol (PG). Last, cardiolipin synthase catalyzes the synthesis of cardiolipin by transferring a phosphatidyl group from a second CDP-diacylglycerol to PG. It requires a divalent metal cation cofactor.